A KEGG organism pathway
Organism: Synechococcus sp. NB0720_010 (Prokaryotes > Bacteria > Cyanobacteriota > Synechococcus)
Projected from a reference pathway through KEGG orthologs, so not all of it need apply to this organism.
Only part of this genome's gene assignments is listed here.

## Reactions
  L-Methionine => S-Adenosyl-L-methionine. Orthophosphate + Diphosphate + S-Adenosyl-L-methionine <=> ATP + L-Methionine + H2O (R00177, EC 2.5.1.6). Catalysed by S-adenosylmethionine synthetase: metK (LY254_06560).

This pathway is Biosynthesis of various plant secondary metabolites - Synechococcus sp. NB0720_010.
KEGG pathway syno00999
Class: Metabolism > Biosynthesis of other secondary metabolites
